Pyruvate Metabolism in Saccharomyces cerevisiae S288C
Subsystem of Sc_iND750 (matthiaskoenig/cyfluxviz-toolbox), a genome-scale metabolic model of Saccharomyces cerevisiae S288C. It holds 9 reactions and 13 genes.

- Acetate + Coenzyme A + H → Acetyl CoA + H2O in the cytosol. acetyl CoA hydrolase (EC 3.1.2.1), encoded by ACH1 [YBL015W]. Closed in the default model.
- Acetate + ATP + Coenzyme A → Acetyl CoA + AMP + Diphosphate in the cytosol. acetyl CoA synthetase (EC 6.2.1.1), encoded by ACS2 [YLR153C].
- Acetate + ATP + Coenzyme A → Acetyl CoA + AMP + Diphosphate in the mitochondria. acetyl CoA synthetase (EC 6.2.1.1), encoded by ACS1 [YAL054C].
- Acetyl CoA + 2 Oxoglutarate + H2O → Coenzyme A + H + 2 Hydroxybutane 1 2 4 tricarboxylate in the mitochondria. homocitrate synthase (EC 4.1.3.21), no gene assigned.
- Acetate + ATP + Coenzyme A → Acetyl CoA + AMP + Diphosphate in the peroxisome. acetyl CoA synthetase (EC 6.2.1.1), encoded by ACS1 [YAL054C].
- Ethanol + Nicotinamide adenine dinucleotide ⇌ Acetaldehyde + H + Nicotinamide adenine dinucleotide reduced in the cytosol. alcohol dehydrogenase ethanol (EC 1.1.1.1), encoded by ADH4 [YGL256W] or ADH5 [YBR145W] or SFA1 [YDL168W] or ADH1 [YOL086C] or ADH2 [YMR303C].
- Formaldehyde + Reduced glutathione + Nicotinamide adenine dinucleotide ⇌ S Formylglutathione + H + Nicotinamide adenine dinucleotide reduced in the cytosol. formaldehyde dehydrogenase (EC 1.2.1.1), encoded by SFA1 [YDL168W].
- Acetyl CoA + 2 Oxoglutarate + H2O → Coenzyme A + H + 2 Hydroxybutane 1 2 4 tricarboxylate in the nucleus. homocitrate synthase (EC 4.1.3.21), encoded by LYS21 [YDL131W] or LYS20 [YDL182W].
- H + Pyruvate → Acetaldehyde + CO2 in the cytosol. pyruvate decarboxylase (EC 4.1.1.1), encoded by PDC6 [YGR087C] or PDC5 [YLR134W] or PDC1 [YLR044C].